One subsystem of Path2Models BMID000000142590, a genome-scale metabolic model of Corynebacterium pseudotuberculosis 31: 7 reactions and 7 genes.
The model assigns no subsystems; reactions are grouped by the KEGG pathway of their KEGG reaction, so a group may be only a fragment of its pathway. Arrows are two-way because the pipeline did not curate directions.

- H(+) + AMP + Holo-[carboxylase] <=> biotinyl-5'-AMP + Apo-[carboxylase] in the intracellular. Biotinyl-5'-AMP:apo-[carboxylase] ligase (AMP-forming) (EC 6.3.4.10, 6.3.4.11, 6.3.4.15, 6.3.4.9), encoded by Cp31_0503.
- H(+) + ATP + biotin <=> diphosphate(3-) + biotinyl-5'-AMP in the intracellular. biotin:CoA ligase (AMP-forming) (EC 6.2.1.11, 6.3.4.10, 6.3.4.11, 6.3.4.15, 6.3.4.9), encoded by Cp31_0503.
- 2 H(+) + dethiobiotin(1-) + 2 S-adenosyl-L-methionine + 2 e(-) + a sulfur acceptor <=> biotin + 2 5'-deoxyadenosine + 2 L-methionine zwitterion in the intracellular. dethiobiotin:sulfur sulfurtransferase (EC 2.8.1.6), encoded by Cp31_0072 or Cp31_0917.
- 3 H(+) + dethiobiotin(1-) + ADP + phosphate <=> 7,8-diaminononanoate cation + CO(2) + ATP in the intracellular. 7,8-Diaminononanoate:carbon-dioxide cyclo-ligase (EC 6.3.3.3), encoded by Cp31_0982 or Cp31_0985.
- H(+) + L-alanine zwitterion + pimeloyl-CoA(5-) <=> 8-amino-7-oxononanoic acid zwitterion + CoA + CO(2) in the intracellular. 6-Carboxyhexanoyl-CoA:L-alanine C-carboxyhexanoyltransferase (decarboxylating) (EC 2.3.1.47), encoded by Cp31_1192.
- 8-amino-7-oxononanoic acid zwitterion + S-adenosyl-L-methionine <=> 7,8-diaminononanoate cation + S-adenosyl-4-methylthio-2-oxobutanoate in the intracellular. S-Adenosyl-L-methionine:8-amino-7-oxononanoate aminotransferase (EC 2.6.1.62), encoded by Cp31_0984.
- 8-amino-7-oxononanoic acid zwitterion + CO(2) + holo-[acyl-carrier protein] <=> Pimelyl-[acyl-carrier protein] + L-alanine zwitterion in the intracellular. RXN-11484.c (EC 2.3.1.47), encoded by Cp31_1192.

Subsystem: Biotin metabolism